SRR9220731.asm1 (Gibbons-Lab/2021_microbiome_course_data): Glycolysis / Gluconeogenesis
Organism: an organism or community that the file does not name
23 reactions and 24 genes.
The model file names no subsystems; reactions are grouped by the subsystem or pathway that their identifiers have in BiGG, VMH, KEGG or MetaCyc, so a group may be only a fragment of its pathway.

1. Alcohol dehydrogenase (ethanol, NADP), EC 1.1.1.1, 1.1.1.184, 1.1.1.2, 1.1.1.21, 1.1.1.71
   Ethanol + Nicotinamide adenine dinucleotide phosphate <-> Acetaldehyde + H+ + Nicotinamide adenine dinucleotide phosphate - reduced  (cytosol)
   Genes: k141_55_18 or k141_58_55 or k141_64_95
   KEGG R00746; MetaNetX MNXR95726

2. Enolase, EC 4.2.1.11
   D-Glycerate 2-phosphate <-> H2O + Phosphoenolpyruvate  (cytosol)
   Genes: k141_64_27
   Rhea 10164, 10165; KEGG R00658; MetaNetX MNXR97932

3. Pyruvate kinase, EC 2.7.1.40
   ADP + H+ + Phosphoenolpyruvate -> ATP + Pyruvate  (cytosol)
   Genes: k141_3_18
   Rhea 18157, 18158; KEGG R00200; MetaNetX MNXR103371

4. L-lactate dehydrogenase, EC 1.1.1.27
   L-Lactate + Nicotinamide adenine dinucleotide <-> H+ + Nicotinamide adenine dinucleotide - reduced + Pyruvate  (cytosol)
   Genes: k141_12_50 or k141_58_39 or (k141_12_50 and k141_58_39)
   Rhea 23444, 23445; KEGG R00703; MetaNetX MNXR101040

5. Pyruvate dehydrogenase, EC 1.2.1.51, 1.2.4.1, 1.8.1.4, 2.3.1.12
   Coenzyme A + Nicotinamide adenine dinucleotide + Pyruvate -> Acetyl-CoA + CO2 + Nicotinamide adenine dinucleotide - reduced  (cytosol)
   Genes: k141_23_85 or k141_64_81
   Rhea 28042, 28043; KEGG R00209; MetaNetX MNXR102425

6. Fructose-bisphosphate aldolase, EC 4.1.2.13
   D-Fructose 1,6-bisphosphate <-> Dihydroxyacetone phosphate + Glyceraldehyde 3-phosphate  (cytosol)
   Genes: k141_56_12
   Rhea 14729, 14730; KEGG R01068; MetaNetX MNXR99459

7. Triose-phosphate isomerase, EC 5.3.1.1
   Dihydroxyacetone phosphate <-> Glyceraldehyde 3-phosphate  (cytosol)
   Genes: k141_12_52 or k141_12_53
   Rhea 18585, 18586; KEGG R01015; MetaNetX MNXR104918

8. Glyceraldehyde-3-phosphate dehydrogenase, EC 1.2.1.12, 1.2.1.59
   Glyceraldehyde 3-phosphate + Nicotinamide adenine dinucleotide + Phosphate <-> 3-Phospho-D-glyceroyl phosphate + H+ + Nicotinamide adenine dinucleotide - reduced  (cytosol)
   Genes: k141_28_28
   Rhea 10300, 10301; KEGG R01061; MetaNetX MNXR100040

9. Glyceraldehyde-3-phosphate dehydrogenase (NAD(P)+) (phosphorylating), EC 1.2.1.13, 1.2.1.59
   3-Phospho-D-glyceroyl phosphate + H+ + Nicotinamide adenine dinucleotide phosphate - reduced -> Glyceraldehyde 3-phosphate + Nicotinamide adenine dinucleotide phosphate + Phosphate  (cytosol)
   Genes: k141_28_28
   Rhea 10296, 10297; KEGG R01063; MetaNetX MNXR100041

10. Phosphoglycerate kinase, EC 2.7.2.3
   3-Phospho-D-glycerate + ATP <-> 3-Phospho-D-glyceroyl phosphate + ADP  (cytosol)
   Genes: k141_12_53
   Rhea 14801, 14802; KEGG R01512; MetaNetX MNXR102538

11. Fructose-bisphosphatase, EC 3.1.3.11
   D-Fructose 1,6-bisphosphate + H2O -> D-Fructose 6-phosphate + Phosphate  (cytosol)
   Genes: k141_44_151
   Rhea 11064, 11065; MetaNetX MNXR99465

12. Glucose 6 phosphate isomerase, EC 5.3.1.9
   Beta D glucose 6 phosphate <-> D-Fructose 6-phosphate  (cytosol)
   Genes: k141_65_149
   KEGG R03321; MetaNetX MNXR99910

13. Glucose-6-phosphate isomerase, EC 5.3.1.9
   D-Glucose 6-phosphate <-> D-Fructose 6-phosphate  (cytosol)
   Genes: k141_65_149
   MetaNetX MNXR102535

14. Glucose-6-phosphateisomerase,glycosome
   Alpha-D-glucose 6 phosphate <-> D-Fructose 6-phosphate  (cytosol)
   Genes: k141_65_149

15. Glucose-1-phosphatase, EC 3.1.3.10
   D-Glucose 1-phosphate + H2O -> D-Glucose + Phosphate  (cytosol)
   Genes: k141_64_47
   Rhea 19933, 19934; KEGG R00304; MetaNetX MNXR99844

16. Hexokinase (D-glucose:ATP), EC 2.7.1.1, 2.7.1.2
   ATP + D-Glucose -> ADP + D-Glucose 6-phosphate + H+  (cytosol)
   Genes: k141_44_85 or k141_55_8
   Rhea 17825, 17826; KEGG R00299; MetaNetX MNXR100612

17. Glucose-6-phosphate phosphatase, EC 3.1.3.58, 3.1.3.9
   D-Glucose 6-phosphate + H2O -> D-Glucose + Phosphate  (cytosol)
   Genes: k141_44_85 or k141_64_47
   Rhea 16689, 16690; KEGG R00303; MetaNetX MNXR99912

18. Glycine-cleavage complex, EC 1.8.1.4
   Dihydrolipolprotein H2S2X + Nicotinamide adenine dinucleotide -> H+ + Lipoylprotein S2X + Nicotinamide adenine dinucleotide - reduced  (cytosol)
   Genes: k141_23_85 or k141_64_81 or (k141_23_85 and k141_26_20)
   KEGG R03815; MetaNetX MNXR100069

19. Glucose-1-phosphate adenylyltransferase, EC 2.7.7.27
   ATP + D-Glucose 1-phosphate + H+ -> ADPglucose + Diphosphate  (cytosol)
   Genes: k141_53_38
   Rhea 12120, 12121; KEGG R00948; MetaNetX MNXR100243

20. Glucokinase/hexokinase (glc-A)
   ATP + Alpha D-glucose -> ADP + Alpha-D-glucose 6 phosphate + H+  (cytosol)
   Genes: k141_55_8

21. Phosphoglycerate mutase, EC 5.4.2.1, 5.4.2.11, 5.4.2.12
   D-Glycerate 2-phosphate <-> 3-Phospho-D-glycerate  (cytosol)
   Genes: k141_23_112 or k141_53_19
   Rhea 15901, 15902; KEGG R01518; MetaNetX MNXR102547

22. 1,4-alpha-glucan branching enzyme (glycogen -> bglycogen), EC 2.4.1.18
   Glycogen C6H10O5 -> Branching glycogen  (cytosol)
   Genes: k141_64_4
   MetaNetX MNXR100155

23. Glycogen debranching enzyme (bglycogen -> glycogen), EC 2.4.1.18
   Branching glycogen -> Glycogen C6H10O5  (cytosol)
   Genes: k141_31_15
   MetaNetX MNXR100155